superpathway of 5-aminoimidazole ribonucleotide biosynthesis in Thomasclavelia ramosa DSM 1402
Subsystem of Generated by homology with MetaCyc database (JunGeng/Microbiota-D3), a genome-scale metabolic model of Thomasclavelia ramosa DSM 1402. It holds 3 reactions and 5 genes.

- 5-phospho-beta-D-ribosylamine + ATP + glycine => N1-(5-phospho-beta-D-ribosyl)glycinamide + ADP + H+ + phosphate in the system. phosphoribosylaminemdashglycine ligase;phosphoribosylglycinamidine synthetase;phosphoribosylglycinamide ligase (EC 6.3.4.13), encoded by purD.
- 2-(formamido)-N1-(5-phospho-beta-D-ribosyl)acetamidine + ATP => 5-amino-1-(5-phospho-beta-D-ribosyl)imidazole + ADP + H+ + phosphate in the system. phosphoribosylformylglycinamidine cyclo-ligase;phosphoribosylformylglycinamide cyclo-ligase;phosphoribosylaminoimidazole synthetase (EC 6.3.3.1), encoded by purM or WP_008791283.1.
- 5-phospho-beta-D-ribosylamine + L-glutamate + diphosphate <=> L-glutamine + 5-phospho-alpha-D-ribose 1-diphosphate + H2O in the system. amidophosphoribosyltransferase;phosphoribosylpyrophosphate amidotransferase (EC 2.4.2.14), encoded by purF or I6I62_RS10290.

Genes: purD, purM, WP_008791283.1, purF, I6I62_RS10290